Exchange and demand reactions in Escherichia coli str. K-12 substr. MG1655
Subsystem of lacAnaerobicNH4 (SBRG/MetPath), a genome-scale metabolic model of Escherichia coli str. K-12 substr. MG1655. It holds 323 reactions.

Boundary reactions, extracellular space, leaves the system: (R)-Propane-1,2-diol; (S)-Propane-1,2-diol; 1,4-alpha-D-glucan; 1,5-Diaminopentane; 2',3'-Cyclic AMP; 2',3'-Cyclic CMP; 2',3'-Cyclic GMP; 2',3'-Cyclic UMP; 2,3-diaminopropionate; Meso-2,6-Diaminoheptanedioate; 2-Dehydro-3-deoxy-D-gluconate; 3,4-Dihydroxyphenylacetaldehyde; 3'-AMP; 3'-cmp; 3'-GMP; 3-hydroxycinnamic acid; 3-Hydroxypropanoate; 3-(3-hydroxy-phenyl)propionate; 3'-UMP; 4-Aminobutanoate; 4-Hydroxyphenylacetaldehyde; 5-Dehydro-D-gluconate; 5-Methylthio-D-ribose; L-alanine-D-glutamate; L-alanine-D-glutamate-meso-2,6-diaminoheptanedioate; L-alanine-D-glutamate-meso-2,6-diaminoheptanedioate-D-alanine; L-alanine-L-glutamate; Acetate; Acetoacetate; Acetaldehyde; N-Acetyl-D-galactosamine; N-Acetyl-D-galactosamine 1-phosphate; N-Acetyl-D-glucosamine; N-Acetyl-D-glucosamine 1-phosphate; N-Acetyl-D-mannosamine; N-Acetylmuramate; N-Acetylneuraminate; 4-Amino-4-deoxy-L-arabinose modified core oligosaccharide lipid A; O-Acetyl-L-serine; Adenine; Adenosine; Adenosylcobalamin; Silver; Agmatine; 2-Oxoglutarate; Beta-Alanine; D-Alanine; L-Alanine; D-Alanyl-D-alanine; D-Allose; Allantoin; AMP; N-Acetyl-D-glucosamine(anhydrous)N-Acetylmuramic acid; L-Arabinose; Arbutin; Aerobactin minus Fe3; Aerobactin; L-Arginine; L-Ascorbate; L-Asparagine; Arsenite; L-Aspartate; Biotin; Butyrate (n-C4:0); Butanesulfonate; Cobinamide; Cadmium; Cys-Gly; Choline; N,N'-diacetylchitobiose; Citrate; Chloramphenicol; CMP; Core oligosaccharide lipid A; Core oligosaccharide lipid A diphosphate; Coprogen; Coprogen unloaded (no Fe(III)); L-Carnitine; D-Carnitine; Cytosine; Cu+; Hydrogen cyanide; Cyanate; D-Cysteine; L-Cysteine; Cytidine; Deoxyadenosine; DAMP; Decanoate (n-C10:0); DCMP; Deoxycytidine; Dodecanoate (n-C12:0); DGMP; Deoxyguanosine; Dihydroxyacetone; DIMP; Deoxyinosine; Dimethyl sulfide; Dimethyl sulfoxide; Dopamine; Doxorubicin; DTMP; DUMP; Deoxyuridine; (enterobacterial common antigen)x4 core oligosaccharide lipid A; Phosphoethanolamine KDO(2)-lipid (A); Enterochelin; Ethanolamine; Ethanesulfonate; Ethanol; D-Fructose 6-phosphate; Formaldehyde; Fe(III)dicitrate; Ferric 2,3-dihydroxybenzoylserine; Fe(III)hydroxamate; Fe(III)hydoxamate, unloaded; Ferrichrome; Ferrichrome minus Fe(III); Fe-enterobactin; Ferroxamine; Ferroxamine minus Fe(3); Formate; D-Fructose; Fructoselysine; D-Fructuronate; L-Fucose; Fumarate; Fusidic acid; D-Glucose 1-phosphate; Sn-Glycero-3-phosphocholine; Sn-Glycero-3-phosphoethanolamine; Glycerophosphoglycerol; Sn-Glycero-3-phospho-1-inositol; Glycerophosphoserine; D-Glucose 6-phosphate; D-Galactose; Beta D-Galactose; Alpha-D-Galactose 1-phosphate; D-Galactarate; D-Galactonate; L-Galactonate; Galactitol; D-Galacturonate; D-Glucosamine; D-Glucosamine 6-phosphate; Gamma-butyrobetaine; GDP; D-Gluconate; D-Glucarate; D-Glucuronate.

Boundary reactions, extracellular space, leaves the system: D-Glucuronate 1-phosphate; L-Glutamine; L-Glutamate; Glycine; D-Glyceraldehyde; Glycine betaine; Glycerol; (R)-Glycerate; Glycerol 2-phosphate; Glycerol 3-phosphate; Glycolate; GMP; Guanosine; Oxidized glutathione; Reduced glutathione; GTP; Guanine; H2; Hydrogen peroxide; Hydrogen sulfide; Hepta-acylated core oligosaccharide lipid A (E. coli); Hepta-acylated KDO(2)-lipid (A); Hexadecanoate (n-C16:0); Hexadecenoate (n-C16:1); Hg2+; L-Histidine; L-Homoserine; Hexanoate (n-C6:0); Hypoxanthine; L-Idonate; L-Isoleucine; IMP; Indole; Myo-Inositol; Inosine; Isethionic acid; KDO(2)-lipid IV(A); D-Lactate; Lactose; L-Leucine; KDO(2)-lipid (A); Cold adapted KDO(2)-lipid (A); Lipoate; L-Lysine; L-Lyxose; D-Malate; L-Malate; Maltose; Maltohexaose; Maltopentaose; Maltotriose; Maltotetraose; D-Mannose; D-Mannose 6-phosphate; 2(alpha-D-Mannosyl)-D-glycerate; Melibiose; Methanol; D-Methionine; L-Methionine; L-methionine-R-sulfoxide; L-Methionine Sulfoxide; Minocycline; Myo-Inositol hexakisphosphate; S-Methyl-L-methionine; D-Mannitol; Methanesulfonate; Nitrous oxide; Nicotinate; NMN; Nitric oxide; Nitrite; Nitrate; Novobiocin; (O16 antigen)x4 core oligosaccharide lipid A; Superoxide anion; Octadecanoate (n-C18:0); Octadecenoate (n-C18:1); Octanoate (n-C8:0); Ornithine; Orotate; Phenylacetaldehyde; Phenethylamine; L-Phenylalanine; Protoheme; (R)-Pantothenate; Propionate (n-C3:0); Propanal; Phenylpropanoate; Phosphonate; L-Proline; L-Prolinylglycine; Psicoselysine; O-Phospho-L-serine; Putrescine; Pyridoxamine; Pyridoxal; Pyridoxine; Pyruvate; Quinate; Alpha-D-Ribose 5-phosphate; Rifampin; D-Ribose; L-Rhamnose; D-Sorbitol; D-Serine; L-Serine; Shikimate; Sulfur dioxide; Sulfite; Spermidine; Succinate; Sucrose; Sulfoacetate; D-tartrate; L-tartrate; Taurine; Thiocyanate; Thiamin; L-Threonine; L-Threonine O-3-phosphate; Thymine; Thymidine; Trimethylamine; Trimethylamine N-oxide; Trehalose; L-Tryptophan; Thiosulfate; Tetradecanoate (n-C14:0); Tetradecenoate (n-C14:1); Tetracycline; Tyramine; L-Tyrosine; Phosphotyrosine; UDP-N-acetyl-D-glucosamine; UDP-N-acetyl-D-galactosamine; UDPglucose; UDPgalactose; UDP-D-glucuronate; UMP; Uracil; Urea; Uridine; L-Valine; Xanthine; Xanthosine 5'-phosphate; Xanthosine; D-Xylose; L-Xylulose.

Boundary reactions, extracellular space, both ways: Calcium; Cob(I)alamin; Chloride; CO2; Co2+; Cu2+; Fe2+; Fe3+; H+; H2O; Potassium; L-Lactate; Magnesium; Mn2+; Molybdate; Sodium; Ammonium; Nickel; O2; Phosphate; Selenate; Selenite; Sulfate; Tungstate; Zinc.